KBase model GCF_000007465.2: Pyruvate metabolism
Organism: Streptococcus mutans UA159
7 reactions and 12 genes.
The model file names no subsystems; reactions are grouped by the subsystem or pathway that their identifiers have in BiGG, VMH, KEGG or MetaCyc, so a group may be only a fragment of its pathway.

1. phosphate:oxaloacetate carboxy-lyase (adding phosphate;phosphoenolpyruvate-forming) (rxn00251_c0), EC 4.1.1.31
   Phosphate + Oxaloacetate + H+ ⇌ H2O + CO2 + Phosphoenolpyruvate  (cytosol)
   Genes: SMU_712
   KEGG R00345

2. oxaloacetate carboxy-lyase (pyruvate-forming) (rxn00162_c0), EC 1.1.1.38, 1.1.1.40, 4.1.1.112
   Oxaloacetate + H+ → CO2 + Pyruvate  (cytosol)
   Genes: SMU_1023 or SMU_1016 or SMU_1017
   KEGG R00217

3. (S)-Lactate:ferricytochrome-c 2-oxidoreductase (rxn00145_c0), EC 1.1.2.3
   2 Cytochrome c3+ + L-Lactate ⇌ Pyruvate + 2 H+ + 2 Cytochrome c2+  (cytosol)
   Genes: SMU_1115
   KEGG R00196

4. Acetyl-CoA:formate C-acetyltransferase (rxn00157_c0), EC 2.3.1.54
   Acetyl-CoA + Formate ⇌ CoA + Pyruvate  (cytosol)
   Genes: (SMU_493 and SMU_402) or (SMU_1692 and SMU_490)
   KEGG R00212

5. (S)-malate:NAD+ oxidoreductase (decarboxylating) (rxn00159_c0), EC 1.1.1.38, 1.1.1.39
   NAD + L-Malate → NADH + CO2 + Pyruvate  (cytosol)
   Genes: SMU_137
   KEGG R00214

6. (R)-S-Lactoylglutathione hydrolase (rxn01274_c0), EC 3.1.2.6
   H2O + (R)-S-Lactoylglutathione → GSH + H+ + D-Lactate  (cytosol)
   Genes: SMU_1323
   KEGG R01736

7. (R)-S-Lactoylglutathione methylglyoxal-lyase (isomerizing) (rxn01834_c0), EC 4.4.1.5
   (R)-S-Lactoylglutathione ⇌ GSH + 2-Oxopropanal  (cytosol)
   Genes: SMU_1603
   KEGG R02530